Fatty acid degradation in Escherichia coli O127:H6 (strain E2348/69 / EPEC)
Subsystem of Path2Models BMID000000140531, a genome-scale metabolic model of Escherichia coli O127:H6 (strain E2348/69 / EPEC). It holds 34 reactions and 26 genes.
The model assigns no subsystems; reactions are grouped by the KEGG pathway of their KEGG reaction, so a group may be only a fragment of its pathway. Arrows are two-way because the pipeline did not curate directions.

reaction | equation | compartment | EC | gene rule | PMID
Palmitoyl-CoA:oxygen 2-oxidoreductase | H(+) + palmitoyl-CoA + FAD <-> H(+) + FADH2 + (E)-hexadec-2-enoyl-CoA | intracellular | 1.3.3.6, 1.3.8.7, 1.3.8.8, 1.3.8.9, 1.3.99.-, 1.3.99.13, 1.3.99.3 | E2348C_0218 | -
(S)-3-Hydroxyhexadecanoyl-CoA hydro-lyase | H2O + (E)-hexadec-2-enoyl-CoA <-> (S)-3-hydroxypalmitoyl-CoA | intracellular | 4.2.1.17, 4.2.1.74 | E2348C_2480 or E2348C_4158 | -
(S)-3-Hydroxyhexadecanoyl-CoA:NAD+ oxidoreductase | H(+) + NADH(2-) + 3-oxopalmitoyl-CoA(4-) <-> NAD(+) + (S)-3-hydroxypalmitoyl-CoA | intracellular | 1.1.1.211, 1.1.1.35 | E2348C_2480 or E2348C_4158 | -
(S)-3-Hydroxybutanoyl-CoA:NAD+ oxidoreductase | H(+) + NADH(2-) + acetoacetyl-CoA(4-) <-> (S)-3-hydroxybutanoyl-CoA(4-) + NAD(+) | intracellular | 1.1.1.157, 1.1.1.211, 1.1.1.35 | E2348C_2480 or E2348C_4158 | -
(S)-3-Hydroxybutanoyl-CoA hydro-lyase | H2O + crotonoyl-CoA(4-) <-> (S)-3-hydroxybutanoyl-CoA(4-) | intracellular | 4.2.1.-, 4.2.1.116, 4.2.1.17, 4.2.1.55 | E2348C_2480 or E2348C_4158 or MetaCyc_GJAO_4716_MONOMER | -
(S)-3-Hydroxybutanoyl-CoA 3-epimerase | (R)-3-hydroxybutanoyl-CoA(4-) <-> (S)-3-hydroxybutanoyl-CoA(4-) | intracellular | 5.1.2.3 | E2348C_2480 or E2348C_4158 | -
(S)-hydroxyhexanoyl-CoA:NAD+ oxidoreductase | H(+) + NADH(2-) + 3-oxohexanoyl-CoA <-> (S)-3-hydroxyhexanoyl-CoA + NAD(+) | intracellular | 1.1.1.211, 1.1.1.35 | E2348C_2480 or E2348C_4158 | -
(S)-Hydroxyhexanoyl-CoA hydro-lyase | H2O + trans-hex-2-enoyl-CoA <-> (S)-3-hydroxyhexanoyl-CoA | intracellular | 4.2.1.-, 4.2.1.17, 4.2.1.74 | E2348C_2480 or E2348C_4158 | -
(S)-hydroxyoctanoyl-CoA:NAD+ oxidoreductase | H(+) + NADH(2-) + 3-oxooctanoyl-CoA <-> (S)-3-hydroxyoctanoyl-CoA + NAD(+) | intracellular | 1.1.1.211, 1.1.1.35 | E2348C_2480 or E2348C_4158 | -
(S)-Hydroxyoctanoyl-CoA hydro-lyase | H2O + trans-oct-2-enoyl-CoA <-> (S)-3-hydroxyoctanoyl-CoA | intracellular | 4.2.1.17, 4.2.1.74 | E2348C_2480 or E2348C_4158 | -
(S)-hydroxydecanoyl-CoA:NAD+ oxidoreductase | H(+) + NADH(2-) + 3-oxodecanoyl-CoA <-> (S)-3-hydroxydecanoyl-CoA + NAD(+) | intracellular | 1.1.1.211, 1.1.1.35 | E2348C_2480 or E2348C_4158 | -
(S)-Hydroxydecanoyl-CoA hydro-lyase | H2O + trans-dec-2-enoyl-CoA <-> (S)-3-hydroxydecanoyl-CoA | intracellular | 4.2.1.17, 4.2.1.74 | E2348C_2480 or E2348C_4158 | -
(S)-3-hydroxydodecanoyl-CoA:NAD+ oxidoreductase | H(+) + NADH(2-) + 3-oxolauroyl-CoA <-> (S)-3-hydroxylauroyl-CoA + NAD(+) | intracellular | 1.1.1.211, 1.1.1.35 | E2348C_2480 or E2348C_4158 | -
(S)-3-Hydroxydodecanoyl-CoA hydro-lyase | H2O + trans-dodec-2-enoyl-CoA(4-) <-> (S)-3-hydroxylauroyl-CoA | intracellular | 4.2.1.17, 4.2.1.74 | E2348C_2480 or E2348C_4158 | -
primary_alcohol:NAD+ oxidoreductase | H(+) + NADH(2-) + aldehyde <-> NAD(+) + a primary alcohol | intracellular | 1.1.1.1, 1.1.1.71 | E2348C_0303 or E2348C_1367 or E2348C_1612 or E2348C_3839 or MetaCyc_GJAO_315_MONOMER or MetaCyc_GJAO_589_MONOMER or MetaCyc_GJAO_1411_MONOMER or MetaCyc_GJAO_1665_MONOMER or MetaCyc_GJAO_3416_MONOMER or MetaCyc_GJAO_3980_MONOMER | -
(S)-3-Hydroxytetradecanoyl-CoA:NAD+ oxidoreductase | H(+) + NADH(2-) + 3-oxotetradecanoyl-CoA <-> (S)-3-hydroxytetradecanoyl-CoA + NAD(+) | intracellular | 1.1.1.211, 1.1.1.35 | E2348C_2480 or E2348C_4158 | -
(S)-3-Hydroxytetradecanoyl-CoA hydro-lyase | H2O + trans-tetradec-2-enoyl-CoA <-> (S)-3-hydroxytetradecanoyl-CoA | intracellular | 4.2.1.17, 4.2.1.74 | E2348C_2480 or E2348C_4158 | -
Aldehyde:NAD+ oxidoreductase | H2O + aldehyde + NAD(+) <-> 2 H(+) + NADH(2-) + fatty acid anion | intracellular | 1.2.1.3, 1.2.1.5 | MetaCyc_GJAO_1605_MONOMER or MetaCyc_GJAO_2777_MONOMER or MetaCyc_GJAO_3978_MONOMER | -
Decanoyl-CoA:(acceptor) 2,3-oxidoreductase | H(+) + FADH2 + trans-dec-2-enoyl-CoA <-> H(+) + decanoyl-CoA + FAD | intracellular | 1.3.3.6, 1.3.8.7, 1.3.8.8, 1.3.99.-, 1.3.99.13, 1.3.99.3 | E2348C_0218 | -
Decanoyl-CoA:acetyl-CoA C-acyltransferase | CoA + 3-oxolauroyl-CoA <-> acetyl-CoA(4-) + decanoyl-CoA | intracellular | 2.3.1.155, 2.3.1.16, 2.3.1.9 | E2348C_2481 or E2348C_4157 | -
butanoyl-CoA:acetyl-CoA C-butanoyltransferase | CoA + 3-oxohexanoyl-CoA <-> acetyl-CoA(4-) + butanoyl-CoA | intracellular | 2.3.1.155, 2.3.1.16, 2.3.1.9 | E2348C_2369 or E2348C_3115 or E2348C_2481 or E2348C_4157 | -
Hexanoyl-CoA:acetyl-CoA C-acyltransferase | CoA + 3-oxooctanoyl-CoA <-> acetyl-CoA(4-) + hexanoyl-CoA | intracellular | 2.3.1.155, 2.3.1.16, 2.3.1.9 | E2348C_2481 or E2348C_4157 | -
Octanoyl-CoA:acetyl-CoA C-acyltransferase | CoA + 3-oxodecanoyl-CoA <-> acetyl-CoA(4-) + octanoyl-CoA(4-) | intracellular | 2.3.1.155, 2.3.1.16, 2.3.1.9 | E2348C_2481 or E2348C_4157 | -
Lauroyl-CoA:acetyl-CoA C-acyltransferase | CoA + 3-oxotetradecanoyl-CoA <-> acetyl-CoA(4-) + lauroyl-CoA(4-) | intracellular | 2.3.1.155, 2.3.1.16, 2.3.1.9 | E2348C_2481 or E2348C_4157 | -
myristoyl-CoA:acetylCoA C-myristoyltransferase | CoA + 3-oxopalmitoyl-CoA(4-) <-> acetyl-CoA(4-) + myristoyl-CoA(4-) | intracellular | 2.3.1.155, 2.3.1.16, 2.3.1.9 | E2348C_2481 or E2348C_4157 | -
Acetyl-CoA:acetyl-CoA C-acetyltransferase | CoA + acetoacetyl-CoA(4-) <-> 2 acetyl-CoA(4-) | intracellular | 2.3.1.16, 2.3.1.9 | E2348C_2369 or E2348C_3115 | -
Tetradecanoyl-CoA:(acceptor) 2,3-oxidoreductase | H(+) + myristoyl-CoA(4-) + FAD <-> H(+) + FADH2 + trans-tetradec-2-enoyl-CoA | intracellular | 1.3.3.6, 1.3.8.7, 1.3.8.8, 1.3.8.9, 1.3.99.-, 1.3.99.13, 1.3.99.3 | E2348C_0218 | -
Lauroyl-CoA:(acceptor) 2,3-oxidoreductase | H(+) + lauroyl-CoA(4-) + FAD <-> H(+) + FADH2 + trans-dodec-2-enoyl-CoA(4-) | intracellular | 1.3.3.6, 1.3.8.7, 1.3.8.8, 1.3.99.-, 1.3.99.13, 1.3.99.3 | E2348C_0218 | -
Octanoyl-CoA:oxygen 2-oxidoreductase | H(+) + octanoyl-CoA(4-) + FAD <-> H(+) + FADH2 + trans-oct-2-enoyl-CoA | intracellular | 1.3.3.6, 1.3.8.7, 1.3.8.8, 1.3.99.-, 1.3.99.13, 1.3.99.3 | E2348C_0218 | -
Hexanoyl-CoA:(acceptor) 2,3-oxidoreductase | H(+) + FADH2 + trans-hex-2-enoyl-CoA <-> H(+) + hexanoyl-CoA + FAD | intracellular | 1.3.3.6, 1.3.8.1, 1.3.8.7, 1.3.8.8, 1.3.99.-, 1.3.99.13, 1.3.99.2, 1.3.99.3 | E2348C_0218 | -
Butanoyl-CoA:oxygen 2-oxidoreductase | H(+) + crotonoyl-CoA(4-) + FADH2 <-> H(+) + butanoyl-CoA + FAD | intracellular | 1.3.3.6, 1.3.8.1, 1.3.8.7, 1.3.99.-, 1.3.99.2, 1.3.99.3 | E2348C_0218 | -
Long-chain-fatty-acid:[acyl-carrier-protein] ligase (AMP-forming) | ATP + oleate + holo-[acyl-carrier protein] <-> diphosphate(3-) + AMP + acyl-[acyl-carrier protein] | intracellular | 6.2.1.20 | E2348C_3106 or MetaCyc_GJAO_3217_MONOMER | -
Palmitate:CoA ligase (AMP-forming) | diphosphate(3-) + AMP + palmitoyl-CoA <-> palmitate + CoA + ATP | intracellular | 6.2.1.12, 6.2.1.3 | E2348C_1928 or MetaCyc_GJAO_1987_MONOMER or MetaCyc_GJAO_3381_MONOMER | -
cis,cis-3,6-Dodecadienoyl-CoA delta3-cis-delta2-trans-isomerase | trans,cis-Lauro-2,6-dienoyl-CoA <-> cis,cis-3,6-Dodecadienoyl-CoA | intracellular | 5.3.3.8 | E2348C_2480 or E2348C_4158 | -